One subsystem of BiGGr 562_46749, a genome-scale metabolic model of Escherichia coli (genome 562.46749): 7 reactions and 8 genes.
The model file names no subsystems; reactions are grouped by the subsystem or pathway that their identifiers have in BiGG, VMH, KEGG or MetaCyc, so a group may be only a fragment of its pathway.

1. Glycolaldehyde dehydrogenase, EC 1.2.1.21
   (Z)-1,2-ethenediol + H2O + NAD(1-) -> glycolate + 2 hydron + NADH(2-)  (cytosol)
   Genes: KBHEEJON_02854

2. methenyltetrahydrofolate cyclohydrolase, EC 1.5.1.15, 3.5.4.9
   H2O + (6R)-5,10-methenyltetrahydrofolate <-> (6R)-10-formyltetrahydrofolate(2-) + hydron  (cytosol)
   Genes: KBHEEJON_04090

3. formyltetrahydrofolate deformylase, EC 3.5.1.10
   (6R)-10-formyltetrahydrofolate(2-) + H2O -> formate + hydron + (6S)-5,6,7,8-tetrahydrofolate(2-)  (cytosol)
   Genes: KBHEEJON_02967

4. formate-tetrahydrofolate ligase, EC 6.3.4.3
   ATP(4-) + formate + (6S)-5,6,7,8-tetrahydrofolate(2-) -> (6R)-10-formyltetrahydrofolate(2-) + ADP(3-) + phosphate  (cytosol)

5. Glycine Cleavage System, EC 1.4.4.2, 1.8.1.4, 2.1.2.10
   glycine + NAD(1-) + (6S)-5,6,7,8-tetrahydrofolate(2-) -> CO2 + (6R)-5,10-methylenetetrahydrofolate(2-) + NADH(2-) + ammonium  (cytosol)
   Genes: KBHEEJON_00907 and KBHEEJON_00908 and KBHEEJON_04561 and KBHEEJON_00906

6. methylenetetrahydrofolate dehydrogenase (NADP), EC 1.5.1.5
   (6R)-5,10-methylenetetrahydrofolate(2-) + NADP(3-) <-> (6R)-5,10-methenyltetrahydrofolate + NADPH(4-)  (cytosol)
   Genes: KBHEEJON_04090

7. Aminomethyltransferase, EC 2.1.2.10
   H2O + (6R)-5,10-methenyltetrahydrofolate -> (6S)-5-formyltetrahydrofolate(2-) + hydron  (cytosol)
   Genes: KBHEEJON_01283

Subsystem: Folate Metabolism